GCA_900537995.1 (dienerlab/2026_strain_course): thiazole component of thiamine diphosphate biosynthesis I
Organism: an organism or community that the file does not name
6 reactions and 7 genes.

1. 1-Deoxy-D-xylulose-5-phosphate pyruvate-lyase (carboxylating), EC 2.2.1.7
   H+ + Pyruvate + Glyceraldehyde3-phosphate -> CO2 + 1-deoxy-D-xylulose5-phosphate  (cytosol)
   Genes: LR027880_1_1700
   KEGG R05636; MetaNetX MNXR97831

2. thiazole synthase, EC 2.8.1.10
   1-deoxy-D-xylulose5-phosphate + C-terminal Gly-NH-CH(2)-C(O)SH residue + Iminoglycine -> 2 H2O + C-terminal Gly-Gly residue + (2R,5Z)-4-methyl-5-[2-(phosphonatooxy)ethylidene]-2,5-dihydro-1,3-thiazole-2-carboxylate  (cytosol)
   Genes: LR027880_1_1719

3. ATP:[ThiS] adenylyltransferase, EC 2.7.7.73
   ATP + C-terminal Gly-Gly residue -> PPi + Adenylated-ThiS-Proteins  (cytosol)
   Genes: LR027880_1_304

4. RXN-9788, EC 2.8.1.7
   2 Reducedferredoxin + a ThiI persulfide + Adenylated-ThiS-Proteins -> AMP + 2 Oxidizedferredoxin + a [ThiI sulfur-carrier protein]-L-cysteine + C-terminal Gly-NH-CH(2)-C(O)SH residue  (cytosol)
   Genes: LR027880_1_2660 or LR027880_1_3008 or LR027880_1_357

5. RXN-9787, EC 2.8.1.7
   L-Cysteine + a [ThiI sulfur-carrier protein]-L-cysteine -> L-Alanine + a ThiI persulfide  (cytosol)
   Genes: LR027880_1_2660 or LR027880_1_3008 or LR027880_1_357

6. 2-iminoacetate synthase, EC 4.1.99.19
   NADPH + S-Adenosyl-L-methionine + L-Tyrosine -> H+ + NADP + L-Methionine + 5'-Deoxyadenosine + Iminoglycine + p-Cresol  (cytosol)
   Genes: LR027880_1_1720

Genes: LR027880_1_1700, LR027880_1_2660, LR027880_1_3008, LR027880_1_357, LR027880_1_304, LR027880_1_1719, LR027880_1_1720